# Ribosome - Gordonia sp. 135
KEGG pathway god03010
Organism: Gordonia sp. 135 (Prokaryotes > Bacteria > Actinomycetota > Gordonia)
The steps and any description are KEGG's general ones. This genome's genes are matched to them by orthology.
Only part of this genome's gene assignments is listed here.
Class: Genetic Information Processing > Translation

## Genes
  rplA (GKZ92_04980): large subunit ribosomal protein L1 [K02863]
  rplJ (GKZ92_05065): large subunit ribosomal protein L10 [K02864]
  rplK (GKZ92_04975): large subunit ribosomal protein L11 [K02867]
  rplM (GKZ92_07880): 50S ribosomal protein L13 [K02871]
  rplN (GKZ92_17815): large subunit ribosomal protein L14 [K02874]
  rplO (GKZ92_17735): large subunit ribosomal protein L15 [K02876]
  rplP (GKZ92_17975): large subunit ribosomal protein L16 [K02878]
  rplQ (GKZ92_17635): large subunit ribosomal protein L17 [K02879]
  rplR (GKZ92_17750): large subunit ribosomal protein L18 [K02881]
  rplT (GKZ92_09950): large subunit ribosomal protein L20 [K02887]
  rplU (GKZ92_13855): large subunit ribosomal protein L21 [K02888]
  rplV (GKZ92_17985): large subunit ribosomal protein L22 [K02890]
  rplW (GKZ92_18000): large subunit ribosomal protein L23 [K02892]
  rplX (GKZ92_17810): large subunit ribosomal protein L24 [K02895]
  GKZ92_07245: 50S ribosomal protein L25/general stress protein Ctc [K02897]
  rpmA (GKZ92_13850): large subunit ribosomal protein L27 [K02899]
  rpmB (GKZ92_00080): large subunit ribosomal protein L28 [K02902]
  rpmB (GKZ92_15605): large subunit ribosomal protein L28 [K02902]
  rpmD (GKZ92_17740): large subunit ribosomal protein L30 [K02907]
  rpmE (GKZ92_08950): large subunit ribosomal protein L31 [K02909]
  rpmF (GKZ92_06710): large subunit ribosomal protein L32 [K02911]
  rpmG (GKZ92_00085): large subunit ribosomal protein L33 [K02913]
  rpmG (GKZ92_04945): large subunit ribosomal protein L33 [K02913]
  rpmH (GKZ92_22775): large subunit ribosomal protein L34 [K02914]
  rpmI (GKZ92_09945): large subunit ribosomal protein L35 [K02916]
  rpmJ (GKZ92_17660): large subunit ribosomal protein L36 [K02919]
  rplD (GKZ92_18005): large subunit ribosomal protein L4 [K02926]
  rplE (GKZ92_17805): large subunit ribosomal protein L5 [K02931]
  rplF (GKZ92_17755): large subunit ribosomal protein L6 [K02933]
  rplL (GKZ92_05070): large subunit ribosomal protein L7/L12 [K02935]
  rplI (GKZ92_22160): large subunit ribosomal protein L9 [K02939]
  rpsA (GKZ92_09845): small subunit ribosomal protein S1 [K02945]
  rpsK (GKZ92_17650): small subunit ribosomal protein S11 [K02948]
  rpsM (GKZ92_17655): small subunit ribosomal protein S13 [K02952]
  rpsO (GKZ92_13340): small subunit ribosomal protein S15 [K02956]
  rpsP (GKZ92_13725): small subunit ribosomal protein S16 [K02959]
  rpsQ (GKZ92_17965): small subunit ribosomal protein S17 [K02961]
  rpsR (GKZ92_00095): small subunit ribosomal protein S18 [K02963]
  rpsR (GKZ92_22165): small subunit ribosomal protein S18 [K02963]
  rpsS (GKZ92_17990): small subunit ribosomal protein S19 [K02965]
  rpsB (GKZ92_13620): small subunit ribosomal protein S2 [K02967]
  rpsC (GKZ92_17980): small subunit ribosomal protein S3 [K02982]
  rpsD (GKZ92_17645): small subunit ribosomal protein S4 [K02986]
  rpsE (GKZ92_17745): small subunit ribosomal protein S5 [K02988]
  rpsF (GKZ92_22175): small subunit ribosomal protein S6 [K02990]
  rpsG (GKZ92_18215): small subunit ribosomal protein S7 [K02992]
  rpsH (GKZ92_17760): small subunit ribosomal protein S8 [K02994]
  rpsI (GKZ92_07885): small subunit ribosomal protein S9 [K02996]
